Nicotinate and nicotinamide metabolism in Gardnerella vaginalis
Subsystem of 2702.441 (emmamglass/bacterialvaginosis_interactions), a genome-scale metabolic model of Gardnerella vaginalis. It holds 12 reactions and 13 genes.
The model file names no subsystems; reactions are grouped by the subsystem or pathway that their identifiers have in BiGG, VMH, KEGG or MetaCyc, so a group may be only a fragment of its pathway.
Gene identifiers with a prefix, such as poc:NCTC13071_01717, appear to be sequence matches in KEGG and can belong to other species.

1. NAD diphosphatase, EC 3.6.1.22, 3.6.1.9
   H2O + NAD -> AMP + 2 H+ + Nicotinamide ribonucleotide  (cytosol)
   Genes: poc:NCTC13071_01717

2. Atp:Nicotinamide-Nucleotide Adenylyltransferase, Nucleus, EC 2.7.7.1, 2.7.7.18
   Nicotinamide ribonucleotide + ATP <-> NAD + PPi  (cytosol)
   Genes: gvh:HMPREF9231_0707 or mul:MUL_3692

3. Nicotinamide-D-ribonucleotide amidohydrolase, EC 3.5.1.42
   H2O + Nicotinamide ribonucleotide <-> NH3 + Nicotinate ribonucleotide  (cytosol)
   Genes: gvg:HMPREF0421_20869

4. Nicotinate Phosphoribosyltransferase, EC 2.4.2.11
   Nicotinate ribonucleotide + PPi <-> Niacin + PRPP  (cytosol)
   Genes: aaxa:NCTC10138_01451 or gvh:HMPREF9231_0401

5. Nicotinamidase, EC 3.5.1.19, 3.5.1.4
   H2O + Nicotinamide <-> NH3 + Niacin  (cytosol)
   Genes: tep:TepRe1_1603

6. Atp:Nicotinamide-Nucleotide Adenylyltransferase, Nucleus, EC 2.7.7.1, 2.7.7.18
   ATP + Nicotinate ribonucleotide -> Deamido-NAD + PPi  (cytosol)
   Genes: gvh:HMPREF9231_0707 or mul:MUL_3692

7. Nad(+) Synthase (Glutamine-Hydrolysing), EC 6.3.5.1
   H2O + ATP + L-Glutamine + Deamido-NAD -> NAD + PPi + AMP + L-Glutamate + 2 H+  (cytosol)
   Genes: gvg:HMPREF0421_20632

8. Deamino-NAD+ nucleotidohydrolase, EC 3.6.1.22, 3.6.1.9
   H2O + Deamido-NAD <-> AMP + 2 H+ + Nicotinate ribonucleotide  (cytosol)
   Genes: poc:NCTC13071_01717

9. Nicotinate D-ribonucleotide phosphohydrolase, EC 3.1.3.5
   H2O + Nicotinate ribonucleotide -> Nicotinate D-ribonucleoside + Phosphate  (cytosol)
   Genes: bih:BIP78_1623

10. Nicotinamide ribonucleotide phosphohydrolase, EC 3.1.3.5
   H2O + Nicotinamide ribonucleotide <-> Phosphate + N-Ribosylnicotinamide  (cytosol)
   Genes: bih:BIP78_1623

11. N-ribosylnicotinamide ribohydrolase, EC 3.2.2.-, 3.2.2.1
   N-Ribosylnicotinamide + H2O -> Nicotinamide + beta-D-Ribofuranose + H+  (cytosol)
   Genes: gvh:HMPREF9231_1032 or tta:Theth_1215 or gvg:HMPREF0421_21146

12. Rxnbwi-19.X, EC 2.7.1.23
   ATP + NAD <-> NADP + ADP + H+  (cytosol)
   Genes: gvg:HMPREF0421_20594

Genes: gvh:HMPREF9231_1032, tta:Theth_1215, gvg:HMPREF0421_21146, aaxa:NCTC10138_01451, gvh:HMPREF9231_0401, gvh:HMPREF9231_0707, mul:MUL_3692, gvg:HMPREF0421_20632, tep:TepRe1_1603, poc:NCTC13071_01717, gvg:HMPREF0421_20869, bih:BIP78_1623, gvg:HMPREF0421_20594